Transport, Outer Membrane Porin in an organism or community that the file does not name
Subsystem of SRR9275364.asm1 (Gibbons-Lab/2021_microbiome_course_data), a genome-scale metabolic model of an organism or community that the file does not name. It holds 80 reactions and 2 genes.
The model file names no subsystems; reactions are grouped by the subsystem or pathway that their identifiers have in BiGG, VMH, KEGG or MetaCyc, so a group may be only a fragment of its pathway.

reaction | equation | compartment | EC | gene rule | PMID
(R)-Propane-1,2-diol transport via diffusion (extracellular to periplasm) | (R)-Propane-1,2-diol [extracellular space] <=> (R)-Propane-1,2-diol [periplasm] | several | - | - | -
Meso-2,6-Diaminoheptanedioate transport via diffusion (extracellular to periplasm) | Meso-2,6-Diaminoheptanedioate [extracellular space] <=> Meso-2,6-Diaminoheptanedioate [periplasm] | several | - | - | -
3AMP transport via diffusion (extracellular to periplasm) | 3 AMP [extracellular space] <=> 3 AMP [periplasm] | several | - | - | -
3CMP transport via diffusion (extracellular to periplasm) | 3 CMP [extracellular space] <=> 3 CMP [periplasm] | several | - | - | -
3GMP transport via diffusion (extracellular to periplasm) | Guanosine 3 phosphate [extracellular space] <=> Guanosine 3 phosphate [periplasm] | several | - | - | -
3UMP transport via diffusion (extracellular to periplasm) | 3 UMP [extracellular space] <=> 3 UMP [periplasm] | several | - | - | -
5-Dehydro-D-gluconate transport via diffusion (extracellular to periplasm) | 5-Dehydro-D-gluconate [extracellular space] <=> 5-Dehydro-D-gluconate [periplasm] | several | - | - | -
4-aminobutyrate transport via diffusion (extracellular to periplasm) | 4-Aminobutanoate [extracellular space] <=> 4-Aminobutanoate [periplasm] | several | - | - | -
N-Acetyl-D-glucosamine transport via diffusion (extracellular to periplasm) | N-Acetyl-D-glucosamine [extracellular space] <=> N-Acetyl-D-glucosamine [periplasm] | several | - | - | -
Adenine transport via diffusion (extracellular to periplasm) | Adenine [extracellular space] <=> Adenine [periplasm] | several | - | - | -
L-alanine transport via diffusion (extracellular to periplasm) | L-Alanine [extracellular space] <=> L-Alanine [periplasm] | several | - | - | -
AMP transport via diffusion (extracellular to periplasm) | AMP [extracellular space] <=> AMP [periplasm] | several | - | - | -
GlcNAc-anhMurNAc transport via diffusion (extracellular to periplasm) | N-Acetyl-D-glucosamine(anhydrous)N-Acetylmuramic acid [extracellular space] <=> N-Acetyl-D-glucosamine(anhydrous)N-Acetylmuramic acid [periplasm] | several | - | - | -
L-arginine transport via diffusion (extracellular to periplasm) | L-Arginine [extracellular space] <=> L-Arginine [periplasm] | several | - | - | -
L-asparagine transport via diffusion (extracellular to periplasm) | L-Asparagine [extracellular space] <=> L-Asparagine [periplasm] | several | - | - | -
Beta-alanine transport via diffusion (extracellular to periplasm) | Beta-Alanine [extracellular space] <=> Beta-Alanine [periplasm] | several | - | - | -
Cadmium (Cd+2) transport via diffusion (extracellular to periplasm) | Cadmium [extracellular space] <=> Cadmium [periplasm] | several | - | - | -
Chitobiose transport via diffusion (extracellular to periplasm) | N,N'-diacetylchitobiose [extracellular space] <=> N,N'-diacetylchitobiose [periplasm] | several | - | - | -
Cellobiose transport transport via diffusion extracellular to periplasm | Cellobiose [extracellular space] <=> Cellobiose [periplasm] | several | - | - | -
CMP transport via diffusion (extracellular to periplasm) | CMP [extracellular space] <=> CMP [periplasm] | several | - | - | -
Chloramphenicol transport via diffusion (extracellular to periplasm) | Chloramphenicol [extracellular space] <=> Chloramphenicol [periplasm] | several | - | - | -
CO2 transport via diffusion (extracellular to periplasm) | CO2 [extracellular space] <=> CO2 [periplasm] | several | - | none (spontaneous) | -
L-carnitine transport via diffusion (extracellular to periplasm) | L-Carnitine [extracellular space] <=> L-Carnitine [periplasm] | several | - | - | -
D-serine transport via diffusion (extracellular to periplasm) | D-Serine [extracellular space] <=> D-Serine [periplasm] | several | - | - | -
Ethanolamine transport via diffusion (extracellular) | Ethanolamine [extracellular space] <=> Ethanolamine [periplasm] | several | - | - | -
Iron (II) transport via diffusion (extracellular to periplasm) | Fe2+ [extracellular space] <=> Fe2+ [periplasm] | several | - | k141_47_10 | -
D-glucose 1-phosphate transport via diffusion | D-Glucose 1-phosphate [extracellular space] <=> D-Glucose 1-phosphate [periplasm] | several | - | - | -
Glycero-3-phosphocholine transport via diffusion (extracellular to periplasm) | Sn-Glycero-3-phosphocholine [extracellular space] <=> Sn-Glycero-3-phosphocholine [periplasm] | several | - | - | -
Glycero-3-phosphoethanolamine transport via diffusion (extracellular to periplasm) | Sn-Glycero-3-phosphoethanolamine [extracellular space] <=> Sn-Glycero-3-phosphoethanolamine [periplasm] | several | - | - | -
Glycero-3-phospho-1-inositol transport via diffusion (extracellular to periplasm) | Sn-Glycero-3-phospho-1-inositol [extracellular space] <=> Sn-Glycero-3-phospho-1-inositol [periplasm] | several | - | - | -
D-gluconate transport via diffusion (extracellular to periplasm) | D-Gluconate [extracellular space] <=> D-Gluconate [periplasm] | several | - | - | -
L-glutamine transport via diffusion (extracellular to periplasm) | L-Glutamine [extracellular space] <=> L-Glutamine [periplasm] | several | - | - | -
Glycine betaine transport via diffusion (extracellular to periplasm) | Glycine betaine [extracellular space] <=> Glycine betaine [periplasm] | several | - | - | -
Glycerol-2-phosphate transport via diffusion (extracellular to periplasm) | Glycerol 2-phosphate [extracellular space] <=> Glycerol 2-phosphate [periplasm] | several | - | - | -
GMP transport via diffusion (extracellular to periplasm) | GMP [extracellular space] <=> GMP [periplasm] | several | - | - | -
Guanosine transport via diffusion (extracellular to periplasm) | Guanosine [extracellular space] <=> Guanosine [periplasm] | several | - | - | -
H2O transport via diffusion (extracellular to periplasm) | H2O [extracellular space] <=> H2O [periplasm] | several | - | none (spontaneous) | -
Hydrogen transport via diffusion (extracellular to periplasm) | Hydrogen [extracellular space] <=> Hydrogen [periplasm] | several | - | - | -
L-histidine transport via diffusion (extracellular to periplasm) | L-Histidine [extracellular space] <=> L-Histidine [periplasm] | several | - | - | -
Hexanoate transport via diffusion (extracellular to periplasm) | Hexanoate (n-C6:0) [extracellular space] <=> Hexanoate (n-C6:0) [periplasm] | several | - | - | -
L-idonate transport via diffusion (extracellular to periplasm) | L-Idonate [extracellular space] <=> L-Idonate [periplasm] | several | - | - | -
L-isoleucine transport via diffusion (extracellular to periplasm) | L-Isoleucine [extracellular space] <=> L-Isoleucine [periplasm] | several | - | - | -
L-alanyl-L-glutamate transport via diffusion (extracellular to periplasm) | L-alanine-L-glutamate [extracellular space] <=> L-alanine-L-glutamate [periplasm] | several | - | - | -
L-lysine transport via diffusion (extracellular to periplasm) | L-Lysine [extracellular space] <=> L-Lysine [periplasm] | several | - | - | -
D-mannose transport via diffusion (extracellular to periplasm) | D-Mannose [extracellular space] <=> D-Mannose [periplasm] | several | - | - | -
Methanol transport via diffusion (extracellular to periplasm) | Methanol [extracellular space] <=> Methanol [periplasm] | several | - | none (spontaneous) | -
D-methionine transport via diffusion (extracellular to periplasm) | D-Methionine [extracellular space] <=> D-Methionine [periplasm] | several | - | - | -
L-methionine transport via diffusion (extracellular to periplasm) | L-Methionine [extracellular space] <=> L-Methionine [periplasm] | several | - | - | -
Magnesium (Mg+2) transport via diffusion (extracellular to periplasm) | Magnesium [extracellular space] <=> Magnesium [periplasm] | several | - | - | -
S-methyl-L-methionine transport via diffusion (extracellular to periplasm) | S-Methyl-L-methionine [extracellular space] <=> S-Methyl-L-methionine [periplasm] | several | - | - | -
Ammonia transport via diffusion (extracellular to periplasm) | Ammonium [extracellular space] <=> Ammonium [periplasm] | several | - | none (spontaneous) | -
Nitrite transport via diffusion (extracellular to periplasm) | Nitrite [extracellular space] <=> Nitrite [periplasm] | several | - | - | -
Nitrate transport via diffusion (extracellular to periplasm) | Nitrate [extracellular space] <=> Nitrate [periplasm] | several | - | - | -
Oxygen transport via diffusion (extracellular to periplasm) | O2 [extracellular space] <=> O2 [periplasm] | several | - | none (spontaneous) | -
Ornithine transport via diffusion (extracellular to periplasm) | Ornithine [extracellular space] <=> Ornithine [periplasm] | several | - | - | -
Phenethylacetaldehyde transport via diffusion (extracellular to periplasm) | Phenylacetaldehyde [extracellular space] <=> Phenylacetaldehyde [periplasm] | several | - | - | -
Phenethylamine transport via diffusion (extracellular to periplasm) | Phenethylamine [extracellular space] <=> Phenethylamine [periplasm] | several | - | - | -
Propionate transport via diffusion | Propionate (n-C3:0) [extracellular space] <=> Propionate (n-C3:0) [periplasm] | several | - | - | -
Phosphonate transport via diffusion (extracellular to periplasm) | Phosphonate [extracellular space] <=> Phosphonate [periplasm] | several | - | - | -
L-proline transport via diffusion (extracellular to periplasm) | L-Proline [extracellular space] <=> L-Proline [periplasm] | several | - | - | -
Phospho-L-serine transport via diffusion (extracellular to periplasm) | O-Phospho-L-serine [extracellular space] <=> O-Phospho-L-serine [periplasm] | several | - | - | -
Putrescine transport via diffusion (extracellular to periplasm) | Putrescine [extracellular space] <=> Putrescine [periplasm] | several | - | - | -
Ribose 5-phosphate transport via diffusion (extracellular to periplasm) | Alpha-D-Ribose 5-phosphate [extracellular space] <=> Alpha-D-Ribose 5-phosphate [periplasm] | several | - | - | -
Raffinose transport transport via diffusion extracellular to periplasm | Raffinose [extracellular space] <=> Raffinose [periplasm] | several | - | - | -
Selenate transport via diffusion (extracellular to periplasm) | Selenate [extracellular space] <=> Selenate [periplasm] | several | - | - | -
Shikimate transport via diffusion (extracellular to periplasm) | Shikimate [extracellular space] <=> Shikimate [periplasm] | several | - | - | -
Selenite transport via diffusion (extracellular to periplasm) | Selenite [extracellular space] <=> Selenite [periplasm] | several | - | - | -
Sulfite transport via diffusion (extracellular to periplasm) | Sulfite [extracellular space] <=> Sulfite [periplasm] | several | - | - | -
Sulfate transport via diffusion (extracellular to periplasm) | Sulfate [extracellular space] <=> Sulfate [periplasm] | several | - | - | -
Sucrose transport transport via diffusion (extracellular to periplasm) | Sucrose [extracellular space] <=> Sucrose [periplasm] | several | - | - | -
Sucrose transport via permease | Sucrose [periplasm] => Sucrose [cytosol] | several | - | k141_16_41 | -
Tetrathionate transport via diffusion extracellular to periplasm | Tetrathionate [extracellular space] <=> Tetrathionate [periplasm] | several | - | - | -
Phospho-L-threonine transport via diffusion (extracellular to periplasm) | L-Threonine O-3-phosphate [extracellular space] <=> L-Threonine O-3-phosphate [periplasm] | several | - | - | -
Trehalose transport via diffusion (extracellular to periplasm) | Trehalose [extracellular space] <=> Trehalose [periplasm] | several | - | - | -
UMP transport via diffusion (extracellular to periplasm) | UMP [extracellular space] <=> UMP [periplasm] | several | - | - | -
Uric acid transport | Urate [extracellular space] <=> Urate [periplasm] | several | - | - | -
Uracil transport via diffusion (extracellular to periplasm) | Uracil [extracellular space] <=> Uracil [periplasm] | several | - | - | -
L-valine transport via diffusion (extracellular to periplasm) | L-Valine [extracellular space] <=> L-Valine [periplasm] | several | - | - | -
Xanthine transport via diffusion (extracellular to periplasm) | Xanthine [extracellular space] <=> Xanthine [periplasm] | several | - | - | -
D-xylose transport via diffusion (extracellular to periplasm) | D-Xylose [extracellular space] <=> D-Xylose [periplasm] | several | - | - | -